One subsystem of Path2Models BMID000000141545, a genome-scale metabolic model of Bacteroides fragilis (strain 638R): 16 reactions and 17 genes.
The model assigns no subsystems; reactions are grouped by the KEGG pathway of their KEGG reaction, so a group may be only a fragment of its pathway. Arrows are two-way because the pipeline did not curate directions.

- H(+) + pyruvate + D-glyceraldehyde 3-phosphate <=> CO(2) + 1-deoxy-D-xylulose 5-phosphate(2-) in the intracellular. 1-Deoxy-D-xylulose-5-phosphate pyruvate-lyase (carboxylating) (EC 2.2.1.7), encoded by BF638R_0854 or BF638R_4171 or MetaCyc_GHND_821_MONOMER or MetaCyc_GHND_4060_MONOMER.
- H(+) + NADPH + 1-deoxy-D-xylulose 5-phosphate(2-) <=> 2-C-methyl-D-erythritol 4-phosphate(2-) + NADP(+) in the intracellular. 1-Deoxy-D-xylulose-5-phosphate isomeroreductase (EC 1.1.1.267), encoded by BF638R_3515.
- H(+) + diphosphate(3-) + 4-CDP-2-C-methyl-D-erythritol(2-) <=> H(+) + 2-C-methyl-D-erythritol 4-phosphate(2-) + CTP(3-) in the intracellular. CTP: 2-C-Methyl-D-erythritol 4-phosphate cytidylyltransferase (EC 2.7.7.60), encoded by BF638R_3810.
- Dimethylallyl diphosphate + H2O + NADP(+) <=> H(+) + NADPH + 1-hydroxy-2-methyl-2-(E)-butenyl 4-diphosphate in the intracellular. dimethyallyl diphosphate:NADP+ oxidoreductase (EC 1.17.1.2), encoded by BF638R_3562.
- H(+) + 2-C-methyl-D-erythritol 2,4-cyclic diphosphate(2-) + 2 reduced ferredoxin <=> 2 oxidized ferredoxin + H2O + 1-hydroxy-2-methyl-2-(E)-butenyl 4-diphosphate in the intracellular. (E)-4-hydroxy-3-methylbut-2-en-1-yl-diphosphate:oxidized ferredoxin oxidoreductase (hydrating) (EC 1.17.7.1), encoded by BF638R_4246.
- Dimethylallyl diphosphate + H2O + NAD(+) <=> H(+) + NADH(2-) + 1-hydroxy-2-methyl-2-(E)-butenyl 4-diphosphate in the intracellular. R08210 (EC 1.17.1.2), encoded by BF638R_3562.
- H2O + NADP(+) + Isopentenyl diphosphate <=> H(+) + NADPH + 1-hydroxy-2-methyl-2-(E)-butenyl 4-diphosphate in the intracellular. isopentenyl-diphosphate:NAD(P)+ oxidoreductase (EC 1.17.1.2), encoded by BF638R_3562.
- H2O + NAD(+) + Isopentenyl diphosphate <=> H(+) + NADH(2-) + 1-hydroxy-2-methyl-2-(E)-butenyl 4-diphosphate in the intracellular. isopentenyl-diphosphate:NAD+ oxidoreductase (EC 1.17.1.2), encoded by BF638R_3562.
- H(+) + 4-CDP-2-C-methyl-D-erythritol 2-phosphate + ADP <=> 4-CDP-2-C-methyl-D-erythritol(2-) + ATP in the intracellular. ATP:4-(Cytidine 5'-diphospho)-2-C-methyl-D-erythritol 2-phosphotransferase (EC 2.7.1.148), encoded by BF638R_2604.
- 4-CDP-2-C-methyl-D-erythritol 2-phosphate <=> 2-C-methyl-D-erythritol 2,4-cyclic diphosphate(2-) + CMP in the intracellular. 2-Phospho-4-(cytidine 5'-diphospho)-2-C-methyl-D-erythritol CMP-lyase (cyclizing) (EC 4.6.1.12), encoded by BF638R_3855 or MetaCyc_GHND_3744_MONOMER.
- Dimethylallyl diphosphate <=> Isopentenyl diphosphate in the intracellular. Isopentenyl-diphosphate delta3-delta2-isomerase (EC 5.3.3.2), no gene assigned.
- Dimethylallyl diphosphate + Isopentenyl diphosphate <=> Geranyl diphosphate + diphosphate(3-) in the intracellular. GPPSYN-RXN (EC 2.5.1.1, 2.5.1.10, 2.5.1.29), encoded by BF638R_3559 or MetaCyc_GHND_3419_MONOMER.
- Geranyl diphosphate + Isopentenyl diphosphate <=> diphosphate(3-) + Farnesyl diphosphate in the intracellular. Geranyl-diphosphate:isopentenyl-diphosphate geranyltrans-transferase (EC 2.5.1.1, 2.5.1.10, 2.5.1.29), encoded by BF638R_3559 or MetaCyc_GHND_3419_MONOMER.
- Farnesyl diphosphate + 8 Isopentenyl diphosphate <=> 8 diphosphate(3-) + Undecaprenyl diphosphate in the intracellular. (2E,6E)-farnesyl-diphosphate:isopentenyl-diphosphate cistransferase (adding 8 isopentenyl units) (EC 2.5.1.31), encoded by BF638R_0514 or MetaCyc_GHND_494_MONOMER.
- Farnesyl diphosphate + Isopentenyl diphosphate <=> diphosphate(3-) + Geranylgeranyl diphosphate in the intracellular. trans,trans-Farnesyl-diphosphate:isopentenyl-diphosphate farnesyltranstransferase (EC 2.5.1.29), encoded by BF638R_3559.
- Farnesyl diphosphate + 5 Isopentenyl diphosphate <=> 5 diphosphate(3-) + all-trans-Octaprenyl diphosphate in the intracellular. (2E,6E)-farnesyl-diphosphate:isopentenyl-diphosphate farnesyltranstransferase (adding 5 isopentenyl units) (EC 2.5.1.90), encoded by BF638R_0092 or MetaCyc_GHND_88_MONOMER.

Subsystem: Terpenoid backbone biosynthesis